Biosynthesis of vancomycin group antibiotics in [Eubacterium] ramulus 2 (metagenomic species pangenome msp_0464)
Subsystem of Gut microbiome atlas model msp_0464, a genome-scale metabolic model of [Eubacterium] ramulus 2 (metagenomic species pangenome msp_0464). It holds 3 reactions.
The model file names no subsystems; reactions are grouped by the subsystem or pathway that their identifiers have in BiGG, VMH, KEGG or MetaCyc, so a group may be only a fragment of its pathway.

- FMN + (S)-4-Hydroxymandelate -> FMNH2 + 4-Hydroxybenzoylformate in the cytosol. rxn04482, no gene assigned.
- L-Tyrosine + 4-Hydroxybenzoylformate <-> p-hydroxyphenylpyruvate + L-4-Hydroxyphenylglycine in the cytosol. rxn04475 (EC 2.6.1.103), no gene assigned.
- Pyridoxamine phosphate + 3,5-Dihydroxyphenylglyoxylate <-> Pyridoxal phosphate + 3,5-Dihydroxy-phenylglycine in the cytosol. rxn04483, no gene assigned.